Phenylalanine metabolism in Pseudomonas putida (strain KT2440)
Subsystem of Path2Models BMID000000141875, a genome-scale metabolic model of Pseudomonas putida (strain KT2440). It holds 27 reactions and 65 genes.
The model assigns no subsystems; reactions are grouped by the KEGG pathway of their KEGG reaction, so a group may be only a fragment of its pathway. Arrows are two-way because the pipeline did not curate directions.

1. L-phenylalanine carboxy-lyase (phenylethylamine-forming) (MNXR4257_i), EC 4.1.1.28, 4.1.1.53
   H(+) + L-phenylalanine <-> CO(2) + phenylethylamine  (intracellular)
   Genes: PP_2552 or MetaCyc_GIXO_2628_MONOMER

2. Phenylpyruvate:oxygen oxidoreductase (hydroxylating,decarboxylating) (MNXR4405_i), EC 1.13.11.27
   CO(2) + (2-hydroxyphenyl)acetate <-> keto-phenylpyruvate + dioxygen  (intracellular)
   Genes: PP_2554 or PP_3433 or MetaCyc_GIXO_2630_MONOMER or MetaCyc_GIXO_3509_MONOMER

3. Phenethylamine:oxygen oxidoreductase (deaminating) (MNXR4149_i), EC 1.4.3.21, 1.4.3.22, 1.4.3.4, 1.4.3.6
   H2O + dioxygen + phenylethylamine <-> NH4(+) + hydrogen peroxide + phenylacetaldehyde  (intracellular)
   Genes: PP_4983

4. D-phenylalanine:acceptor oxidoreductase (deaminating) (MNXR59246_i), EC 1.4.99.1
   H2O + D-phenylalanine zwitterion + an oxidized electron acceptor <-> NH4(+) + keto-phenylpyruvate + AH2  (intracellular)
   Genes: PP_1255 or PP_3596 or PP_4311 or PP_4434 or PP_5270

5. 2-phenylacetamide amidohydrolase (MNXR706_i), EC 3.5.1.4
   H(+) + H2O + 2-phenylacetamide <-> H(+) + NH4(+) + phenylacetate  (intracellular)
   Genes: PP_2932

6. L-phenylalanine:NAD+ oxidoreductase (deaminating) (MNXR7121_i), EC 1.4.1.20, 1.4.1.9
   H2O + NAD(+) + L-phenylalanine <-> H(+) + NADH(2-) + NH4(+) + keto-phenylpyruvate  (intracellular)
   Genes: PP_0967 or PP_1972 or PP_3590

7. Phenylacetaldehyde:NAD+ oxidoreductase (MNXR652_i), EC 1.2.1.39, 1.2.1.5
   H2O + phenylacetaldehyde + NAD(+) <-> 2 H(+) + NADH(2-) + phenylacetate  (intracellular)
   Genes: PP_3463

8. (S)-3-hydroxyacyl-CoA:NAD+ oxidoreductase (MNXR60328_i), EC 1.1.1.157, 1.1.1.35
   H(+) + NADH(2-) + 3-oxoadipyl-CoA(5-) <-> 3-hydroxyadipyl-CoA + NAD(+)  (intracellular)
   Genes: PP_0302 or PP_3282 or PP_3755 or PP_2136 or MetaCyc_GIXO_2109_MONOMER or MetaCyc_GIXO_3831_MONOMER or MetaCyc_GIXO_2199_MONOMER

9. (3S)-3-hydroxyacyl-CoA hydro-lyase (MNXR60329_i), EC 4.2.1.17
   H2O + 2,3-didehydroadipoyl-CoA <-> 3-hydroxyadipyl-CoA  (intracellular)
   Genes: PP_1845 or PP_2217 or PP_3284 or PP_4030 or PP_2136

10. acetaldehyde:NAD+ oxidoreductase (CoA-acetylating) (MNXR353_i), EC 1.2.1.10
   H(+) + NADH(2-) + acetyl-CoA(4-) <-> CoA + acetaldehyde + NAD(+)  (intracellular)
   Genes: MetaCyc_GIXO_563_MONOMER or MetaCyc_GIXO_2563_MONOMER or MetaCyc_GIXO_2661_MONOMER or MetaCyc_GIXO_2665_MONOMER or MetaCyc_GIXO_2756_MONOMER or MetaCyc_GIXO_2770_MONOMER or MetaCyc_GIXO_3227_MONOMER or MetaCyc_GIXO_3346_MONOMER or MetaCyc_GIXO_3539_MONOMER or MetaCyc_GIXO_3722_MONOMER or MetaCyc_GIXO_4026_MONOMER or MetaCyc_GIXO_5354_MONOMER or MetaCyc_GIXO_5374_MONOMER or MetaCyc_GIXO_5468_MONOMER

11. 4-hydroxy-2-oxopentanoate pyruvate-lyase (acetaldehyde-forming) (MNXR2997_i), EC 4.1.3.39
   pyruvate + acetaldehyde <-> 4-hydroxy-2-oxopentanoate  (intracellular)
   Genes: PP_1791

12. Phenylethylalcohol:NAD+ oxidoreductase (MNXR15084_i), EC 1.1.1.1, 1.1.1.90
   H(+) + NADH(2-) + phenylacetaldehyde <-> 2-phenylethanol + NAD(+)  (intracellular)
   Genes: MetaCyc_GIXO_3916_MONOMER

13. Phenylacetate:CoA ligase (MNXR4073_i), EC 6.2.1.-, 6.2.1.30
   diphosphate(3-) + AMP + phenylacetyl-CoA(4-) <-> CoA + ATP + phenylacetate  (intracellular)
   Genes: PP_3279 or MetaCyc_GIXO_3355_MONOMER

14. R09840 (MNXR19042_i), EC 3.1.2.-
   H2O + phenylacetyl-CoA(4-) <-> H(+) + CoA + phenylacetate  (intracellular)
   Genes: PP_3281

15. Aldehyde:NADP+ oxidoreductase (MNXR653_i), EC 1.2.1.39, 1.2.1.5
   H2O + phenylacetaldehyde + NADP(+) <-> H(+) + H(+) + phenylacetate + NADPH  (intracellular)
   Genes: PP_3463

16. L-Phenylalanine:oxygen oxidoreductase (deaminating) (MNXR10200_i), EC 1.4.3.2
   H2O + dioxygen + L-phenylalanine <-> NH4(+) + keto-phenylpyruvate + hydrogen peroxide  (intracellular)
   Genes: PP_0967 or PP_1972 or PP_3590

17. L-Phenylalanine:2-oxoglutarate aminotransferase (MNXR32168_i), EC 2.6.1.1, 2.6.1.24, 2.6.1.42, 2.6.1.5, 2.6.1.57, 2.6.1.58, 2.6.1.60, 2.6.1.7, 2.6.1.9
   2-oxoglutarate + L-phenylalanine <-> keto-phenylpyruvate + L-glutamate  (intracellular)
   Genes: PP_1972 or PP_3590 or PP_0967 or MetaCyc_GIXO_3797_MONOMER or MetaCyc_GIXO_2024_MONOMER or MetaCyc_GIXO_3666_MONOMER

18. L-phenylalanine:pyruvate aminotransferase (MNXR8072_i), EC 2.6.1.58
   pyruvate + L-phenylalanine <-> keto-phenylpyruvate + L-alanine zwitterion  (intracellular)
   Genes: PP_0967 or PP_1972 or PP_3590

19. L-Phenylalanine,tetrahydrobiopterin:oxygen oxidoreductase (4-hydroxylating) (MNXR4243_i), EC 1.14.16.1
   5,6,7,8-tetrahydrobiopterin + dioxygen + L-phenylalanine <-> H2O + D-erythro-7,8-dihydrobiopterin + L-tyrosine zwitterion  (intracellular)
   Genes: PP_4490

20. L-Phenylalanine:oxygen 2-oxidoreductase (decarboxylating) (MNXR59176_i), EC 1.11.1.21, 1.11.1.7
   dioxygen + L-phenylalanine <-> CO(2) + 2-phenylacetamide  (intracellular)
   Genes: PP_3668

21. phenylacetyl-CoA:oxygen oxidoreductase (1,2-epoxidizing) (MNXR19040_i), EC 1.14.13.149
   H2O + 2-(1,2-epoxy-1,2-dihydrophenyl)acetyl-CoA + NADP(+) <-> H(+) + dioxygen + phenylacetyl-CoA(4-) + NADPH  (intracellular)
   Genes: PP_3274 or PP_3275 or PP_3276 or PP_3277 or PP_3278 or MetaCyc_GIXO_3354_MONOMER

22. N-Benzoylglycine amidohydrolase (MNXR3787_i), EC 3.5.1.32
   benzoate + glycine <-> N-benzoylglycine + H2O  (intracellular)
   Genes: PP_2704

23. 2-(1,2-epoxy-1,2-dihydrophenyl)acetyl-CoA isomerase (MNXR19039_i), EC 5.3.3.18
   oxepin-CoA <-> 2-(1,2-epoxy-1,2-dihydrophenyl)acetyl-CoA  (intracellular)
   Genes: PP_3283 or MetaCyc_GIXO_3359_MONOMER

24. 2-oxepin-2(3H)-ylideneacetyl-CoA hydrolyase (MNXR61239_i), EC 3.7.1.16
   H2O + oxepin-CoA <-> 3-oxo-5,6-dehydrosuberyl-CoA semialdehyde  (intracellular)
   Genes: PP_3270 or MetaCyc_GIXO_3346_MONOMER

25. 3-oxo-5,6-dehydrosuberyl-CoA semialdehyde:NADP+ oxidoreductase (MNXR61234_i), EC 1.17.1.7
   H2O + 3-oxo-5,6-dehydrosuberyl-CoA semialdehyde + NADP(+) <-> 2 H(+) + 3-oxo-5,6-dehydrosuberyl-CoA + NADPH  (intracellular)
   Genes: PP_3270 or MetaCyc_GIXO_3346_MONOMER

26. R09839 (MNXR61240_i)
   CoA + 3-oxo-5,6-dehydrosuberyl-CoA <-> acetyl-CoA(4-) + 2,3-didehydroadipoyl-CoA  (intracellular)
   Genes: PP_3283

27. Succinyl-CoA:acetyl-CoA C-acyltransferase (MNXR209_i), EC 2.3.1.-, 2.3.1.16, 2.3.1.174
   CoA + 3-oxoadipyl-CoA(5-) <-> acetyl-CoA(4-) + succinyl-CoA(5-)  (intracellular)
   Genes: PP_1377 or PP_2137 or PP_3280

Genes: PP_1791, PP_3279, MetaCyc_GIXO_3355_MONOMER, PP_2552, MetaCyc_GIXO_2628_MONOMER, PP_4983, PP_2554, PP_3433, MetaCyc_GIXO_2630_MONOMER, MetaCyc_GIXO_3509_MONOMER, PP_1972, PP_3590, PP_0967, MetaCyc_GIXO_3797_MONOMER, MetaCyc_GIXO_2024_MONOMER, MetaCyc_GIXO_3666_MONOMER, PP_1255, PP_3596, PP_4311, PP_4434, PP_5270, PP_3463, PP_2932, PP_2704, PP_4490, PP_3668, PP_3274, PP_3275, PP_3276, PP_3277, PP_3278, MetaCyc_GIXO_3354_MONOMER, PP_3283, MetaCyc_GIXO_3359_MONOMER, PP_3270, MetaCyc_GIXO_3346_MONOMER, PP_1845, PP_2217, PP_3284, PP_4030, PP_2136, PP_0302, PP_3282, PP_3755, MetaCyc_GIXO_2109_MONOMER, MetaCyc_GIXO_3831_MONOMER, MetaCyc_GIXO_2199_MONOMER, PP_3281, PP_1377, PP_2137, PP_3280, MetaCyc_GIXO_563_MONOMER, MetaCyc_GIXO_2563_MONOMER, MetaCyc_GIXO_2661_MONOMER, MetaCyc_GIXO_2665_MONOMER, MetaCyc_GIXO_2756_MONOMER, MetaCyc_GIXO_2770_MONOMER, MetaCyc_GIXO_3227_MONOMER, MetaCyc_GIXO_3539_MONOMER, MetaCyc_GIXO_3722_MONOMER, MetaCyc_GIXO_4026_MONOMER, MetaCyc_GIXO_5354_MONOMER, MetaCyc_GIXO_5374_MONOMER, MetaCyc_GIXO_5468_MONOMER, MetaCyc_GIXO_3916_MONOMER